2702.498 (emmamglass/bacterialvaginosis_interactions): Drug metabolism - other enzymes
Organism: Gardnerella vaginalis
6 reactions and 5 genes.
The model file names no subsystems; reactions are grouped by the subsystem or pathway that their identifiers have in BiGG, VMH, KEGG or MetaCyc, so a group may be only a fragment of its pathway.
Gene identifiers with a prefix, such as gva:HMPREF0424_1133, appear to be sequence matches in KEGG and can belong to other species.

reaction | equation | compartment | EC | gene rule | PMID
6-Methylthiopurine 5'-Monophosphate Ribonucleotide:Diphosphate Phospho-D-Ribosyltransferase | 6-Methylmercaptopurine + PRPP ⇌ 6-Methylthioinosine-5'-monophosphate + PPi + H+ | cytosol | 2.4.2.8 | gva:HMPREF0424_1133 | -
6-Thioinosine 5'-Monophosphate:Diphosphate Phospho-D-Ribosyltransferase | Mercaptopurine + PRPP ⇌ 6-Thioinosine 5'-monophosphate + PPi + H+ | cytosol | 2.4.2.8 | gva:HMPREF0424_1133 | -
6-thioinosine 5'-monophosphate:NAD+ oxidoreductase | H2O + NAD + 6-Thioinosine 5'-monophosphate ⇌ 6-Thioxanthine 5'-monophosphate + NADH + H+ | cytosol | 1.1.1.205 | gva:HMPREF0424_0814 or gvg:HMPREF0421_20943 | -
6-Thioxanthine 5'-Monophosphate:L-Glutamine Amido-Ligase (Amp-Forming) | L-Glutamine + 6-Thioxanthine 5'-monophosphate + H2O + ATP ⇌ 6-Thioguanosine monophosphate + L-Glutamate + PPi + AMP + 3 H+ | cytosol | 6.3.5.2 | gva:HMPREF0424_0626 | -
6-Thioguanosine Monophosphate:Diphosphate Phospho-D-Ribosyltransferase | Thioguanine + PRPP ⇌ PPi + H+ + 6-Thioguanosine monophosphate | cytosol | 2.4.2.8 | gva:HMPREF0424_1133 | -
5-fluorouridine:phosphate alpha-D-ribosyltransferase | 5-FU + Ribose 1-phosphate → 5-Fluorouridine + Phosphate | cytosol | 2.4.2.3 | atm:ANT_25940 | -